Aminobenzoate degradation in Teredinibacter turnerae (strain ATCC 39867 / T7901)
Subsystem of Path2Models BMID000000141274, a genome-scale metabolic model of Teredinibacter turnerae (strain ATCC 39867 / T7901). It holds 12 reactions and 9 genes.
The model assigns no subsystems; reactions are grouped by the KEGG pathway of their KEGG reaction, so a group may be only a fragment of its pathway. Arrows are two-way because the pipeline did not curate directions.

- H2O + crotonoyl-CoA(4-) ⇌ (S)-3-hydroxybutanoyl-CoA(4-) in the intracellular. (S)-3-Hydroxybutanoyl-CoA hydro-lyase (EC 4.2.1.-, 4.2.1.116, 4.2.1.17, 4.2.1.55), encoded by TERTU_1620.
- H(+) + 4-Carboxy-2-hydroxymuconate semialdehyde ⇌ 3,4-dihydroxybenzoate + dioxygen in the intracellular. Protocatechuate:oxygen 4,5-oxidoreductase (decyclizing) (EC 1.13.11.8), encoded by TERTU_1262.
- H2O + 3,4-dihydroxybenzoate + formaldehyde + NAD(+) ⇌ H(+) + NADH(2-) + dioxygen + vanillate in the intracellular. vanillate:oxygen oxidoreductase (demethylating) (EC 1.14.13.82), encoded by TERTU_1284.
- 3 H(+) + NADH(2-) + anthranilate + dioxygen ⇌ CO(2) + NH4(+) + catechol + NAD(+) in the intracellular. Anthranilate,NADH:oxygen oxidoreductase (1,2-hydroxylating, deaminating, decarboxylating) (EC 1.14.12.1), encoded by TERTU_1277 or TERTU_1474 or TERTU_1475.
- 3 H(+) + anthranilate + dioxygen + NADPH ⇌ CO(2) + NH4(+) + catechol + NADP(+) in the intracellular. Anthranilate,NADPH:oxygen oxidoreductase (1,2-hydroxylating, deaminating, decarboxylating) (EC 1.14.12.1), encoded by TERTU_1277 or TERTU_1474 or TERTU_1475.
- H(+) + 2-oxo-2H-pyran-4,6-dicarboxylate + methanol ⇌ 3-O-methylgallate + dioxygen in the intracellular. 3-O-Methylgallate:oxygen 4,5-oxidoreductase (decyclizing) (EC 1.13.11.-, 1.13.11.8), encoded by TERTU_1262.
- H(+) + 4-carboxy-2-hydroxy-6-methoxy-6-oxohexa-2,4-dienoate ⇌ 3-O-methylgallate + dioxygen in the intracellular. 3-O-methylgallate:oxygen 3,4-oxidoreductase (decyclizing) (EC 1.13.11.-, 1.13.11.8), encoded by TERTU_1262.
- 2 H(+) + (1E)-4-oxobut-1-ene-1,2,4-tricarboxylate ⇌ dioxygen + gallate in the intracellular. Gallate:oxygen 4,5-oxidoreductase (decyclizing) (EC 1.13.11.57, 1.13.11.8), encoded by TERTU_1262.
- H(+) + cob(I)alamin + vanillate ⇌ 3,4-dihydroxybenzoate + Methylcobalamin in the intracellular. R07668 (EC 2.1.1.-), encoded by TERTU_1284.
- 3,4-dihydroxybenzoate + 5-methyltetrahydrofolate(2-) ⇌ (6S)-5,6,7,8-tetrahydrofolate + vanillate in the intracellular. RXN-2.c (EC 2.1.1.-), encoded by TERTU_1284.
- H2O + 4-nitrophenyl phosphate ⇌ H(+) + 4-nitrophenolate + phosphate in the intracellular. 4-Nitrophenyl phosphate phosphohydrolase (EC 3.1.3.1, 3.1.3.2, 3.1.3.41), encoded by TERTU_0659 or TERTU_4022.
- diphosphate(3-) + AMP + 4-hydroxybenzoyl-CoA(4-) ⇌ CoA + 4-hydroxybenzoate + ATP in the intracellular. 4-Hydroxybenzoate:CoA ligase (AMP-forming) (EC 6.2.1.27), encoded by TERTU_3433.